One subsystem of Pelethosoma_merdigallinarum_corn_gapFilled_adapted (ParkinsonLab/Chicken_microbiome), a genome-scale metabolic model of an organism or community that the file does not name: 13 reactions and 3 genes.
The model file names no subsystems; reactions are grouped by the subsystem or pathway that their identifiers have in BiGG, VMH, KEGG or MetaCyc, so a group may be only a fragment of its pathway.

- Phosphate + Adenosine ⇌ Ribose 1-phosphate + Adenine in the cytosol. Adenosine:phosphate alpha-D-ribosyltransferase (EC 2.4.2.1), encoded by k141_257_9770_9075. KEGG R01561; MetaNetX MNXR103343.
- Phosphate + Deoxyadenosine ⇌ Adenine + deoxyribose-1-phosphate in the cytosol. Deoxyadenosine:orthophosphate ribosyltransferase (EC 2.4.2.1), encoded by k141_257_9770_9075. KEGG R02557; MetaNetX MNXR103344.
- Phosphate + Deoxyguanosine ⇌ deoxyribose-1-phosphate + Guanine in the cytosol. Deoxyguanosine:orthophosphate ribosyltransferase (EC 2.4.2.2, 2.4.2.4), encoded by k141_257_9770_9075 or k141_383_5959_4775. KEGG R01969; MetaNetX MNXR103346.
- Phosphate + Guanosine ⇌ Ribose 1-phosphate + Guanine in the cytosol. guanosine:phosphate alpha-D-ribosyltransferase (EC 2.4.2.1), encoded by k141_257_9770_9075. KEGG R02147; MetaNetX MNXR103345.
- Ribose 1-phosphate ⇌ ribose-5-phosphate in the cytosol. D-Ribose 1,5-phosphomutase (EC 5.4.2.2, 2.7.5.1), encoded by k141_358_7366_6029. MetaNetX MNXR106810.
- Phosphate + Inosine ⇌ Ribose 1-phosphate + HYXN in the cytosol. inosine:phosphate alpha-D-ribosyltransferase (EC 2.4.2.1), encoded by k141_257_9770_9075. KEGG R01863; MetaNetX MNXR103347.
- Phosphate + Deoxyinosine ⇌ deoxyribose-1-phosphate + HYXN in the cytosol. Deoxyinosine:orthophosphate ribosyltransferase (EC 2.4.2.2, 2.4.2.4), encoded by k141_257_9770_9075 or k141_383_5959_4775. KEGG R02748; MetaNetX MNXR103348.
- Phosphate + Deoxyuridine ⇌ Uracil + deoxyribose-1-phosphate in the cytosol. deoxyuridine:orthophosphate 2-deoxy-D-ribosyltransferase (EC 2.4.2.2, 2.4.2.4), encoded by k141_257_9770_9075 or k141_383_5959_4775. KEGG R02484; MetaNetX MNXR97818.
- Phosphate + Nebularine ⇌ Ribose 1-phosphate + Purine in the cytosol. purine-nucleoside:phosphate ribosyltransferase (EC 2.4.2.1), encoded by k141_257_9770_9075. KEGG R08368; MetaNetX MNXR103350.
- Ribose 1-phosphate ⇌ alpha-D-Ribose 5-phosphate in the cytosol. D-Ribose 1,5-phosphomutase (EC 5.4.2.2, 2.7.5.1), encoded by k141_358_7366_6029.
- Phosphate + N-Ribosylnicotinamide → H+ + Ribose 1-phosphate + Nicotinamide in the cytosol. N-Ribosylnicotinamide:orthophosphate ribosyltransferase (EC 2.4.2.1), encoded by k141_257_9770_9075. KEGG R02294; MetaNetX MNXR103048.
- Phosphate + Nicotinate D-ribonucleoside → H+ + Ribose 1-phosphate + Niacin in the cytosol. Nicotinate D-ribonucleoside:orthophosphate ribosyltransferase (EC 2.4.2.1), encoded by k141_257_9770_9075. KEGG R02295; MetaNetX MNXR102011.
- Phosphate + Xanthosine → Ribose 1-phosphate + XAN in the cytosol. Xanthosine:orthophosphate ribosyltransferase (EC 2.4.2.1), encoded by k141_257_9770_9075. KEGG R02297; MetaNetX MNXR103349.

Subsystem: purine ribonucleosides degradation